Biosynthesis of cofactors - Acinetobacter sp. Ac-14
KEGG pathway acic01240
Organism: Acinetobacter sp. Ac-14 (Prokaryotes > Bacteria > other Gammaproteobacteria > Acinetobacter)
Projected from a reference pathway through KEGG orthologs, so not all of it need apply to this organism.
Only part of this genome's gene assignments is listed here.
Class: Pathway map

[Heme biosynthesis, plants and bacteria, glutamate => heme (module M00121, complete in this genome)]
(1) L-Glutamate => L-Glutamyl-tRNA(Glu). Reaction R05578.
(2) L-Glutamyl-tRNA(Glu) => (S)-4-Amino-5-oxopentanoate. Reaction R04109.
(3) (S)-4-Amino-5-oxopentanoate => 5-Aminolevulinate. 5-Aminolevulinate <=> (S)-4-Amino-5-oxopentanoate (R02272, EC 5.4.3.8). Catalysed by glutamate-1-semialdehyde 2,1-aminomutase: hemL (IOD65_06270).
(4) 5-Aminolevulinate => Porphobilinogen. 2 5-Aminolevulinate <=> Porphobilinogen + 2 H2O (R00036, EC 4.2.1.24). Catalysed by porphobilinogen synthase: hemB (IOD65_15165).
(5) Porphobilinogen => Hydroxymethylbilane. 4 Porphobilinogen + H2O <=> Hydroxymethylbilane + 4 Ammonia (R00084, EC 2.5.1.61). Catalysed by hydroxymethylbilane synthase: hemC (IOD65_18355).
(6) Hydroxymethylbilane => Uroporphyrinogen III. Hydroxymethylbilane <=> Uroporphyrinogen III + H2O (R03165, EC 4.2.1.75). Catalysed by uroporphyrinogen-III synthase: IOD65_18350.
(7) Uroporphyrinogen III => Coproporphyrinogen III. Reaction R03197.
(8) Coproporphyrinogen III => Protoporphyrinogen IX. Coproporphyrinogen III + Oxygen <=> Protoporphyrinogen IX + 2 CO2 + 2 H2O (R03220, EC 1.3.3.3). Catalysed by coproporphyrinogen III oxidase: hemF (IOD65_02930).
(9) Protoporphyrinogen IX => Protoporphyrin. Protoporphyrinogen IX + 3 Acceptor <=> Protoporphyrin + 3 Reduced acceptor (R12605, EC 1.3.99.-). Catalysed by protoporphyrinogen IX oxidase: hemJ (IOD65_15380).
(10) Protoporphyrin => Heme. Protoporphyrin + Fe2+ <=> Heme + 2 H+ (R00310, EC 4.98.1.1). Catalysed by protoporphyrin/coproporphyrin ferrochelatase: hemH (IOD65_17745).

[Lipoic acid biosynthesis, plants and bacteria, octanoyl-ACP => dihydrolipoyl-E2/H (module M00881, complete in this genome)]
(1) Octanoyl-[acp] => [Lipoyl-carrier protein E2]-N6-octanoyl-L-lysine. Octanoyl-[acp] + Lipoyl-carrier protein E2 <=> [Lipoyl-carrier protein E2]-N6-octanoyl-L-lysine + Acyl-carrier protein (R12427, EC 2.3.1.181). Catalysed by lipoyl(octanoyl) transferase: lipB (IOD65_04940).
(2) [Lipoyl-carrier protein E2]-N6-octanoyl-L-lysine => Enzyme N6-(dihydrolipoyl)lysine. [Lipoyl-carrier protein E2]-N6-octanoyl-L-lysine + [Fe-S] cluster scaffold protein carrying a [4Fe-4S]2+ cluster + 2 S-Adenosyl-L-methionine + 2 Reduced [2Fe-2S] ferredoxin + 8 H+ <=> Enzyme N6-(dihydrolipoyl)lysine + [Fe-S] cluster scaffold protein + 2 Hydrogen sulfide + 4 Fe2+ + 2 L-Methionine + 2 5'-Deoxyadenosine + 2 Oxidized [2Fe-2S] ferredoxin (R12423, EC 2.8.1.8). Catalysed by lipoyl synthase: lipA (IOD65_06805), lipA (IOD65_10490).
(3) From the substrate of step 1: Octanoyl-[acp] => [Glycine cleavage system H]-N6-octanoyl-L-lysine. Octanoyl-[acp] + Glycine cleavage system H <=> [Glycine cleavage system H]-N6-octanoyl-L-lysine + Acyl-carrier protein (R12428, EC 2.3.1.181). Catalysed by lipoyl(octanoyl) transferase: lipB.
(4) [Glycine cleavage system H]-N6-octanoyl-L-lysine => Dihydrolipoylprotein. [Glycine cleavage system H]-N6-octanoyl-L-lysine + [Fe-S] cluster scaffold protein carrying a [4Fe-4S]2+ cluster + 2 S-Adenosyl-L-methionine + 2 Reduced [2Fe-2S] ferredoxin + 8 H+ <=> Dihydrolipoylprotein + [Fe-S] cluster scaffold protein + 2 Hydrogen sulfide + 4 Fe2+ + 2 L-Methionine + 2 5'-Deoxyadenosine + 2 Oxidized [2Fe-2S] ferredoxin (R12424, EC 2.8.1.8). Catalysed by lipoyl synthase: lipA.

[Adenine ribonucleotide biosynthesis, IMP => ADP,ATP (module M00049, complete in this genome)]
(1) IMP => N6-(1,2-Dicarboxyethyl)-AMP. Reaction R01135.
(2) N6-(1,2-Dicarboxyethyl)-AMP => AMP. N6-(1,2-Dicarboxyethyl)-AMP <=> Fumarate + AMP (R01083, EC 4.3.2.2). Catalysed by adenylosuccinate lyase: purB (IOD65_06380).
(3) AMP => ADP. ATP + AMP <=> 2 ADP (R00127, EC 2.7.4.3). Catalysed by adenylate kinase: adk (IOD65_14505).
(4) ADP => ATP. ATP + NDP <=> ADP + Nucleoside triphosphate (R00331, EC 2.7.4.6). Catalysed by nucleoside-diphosphate kinase: ndk (IOD65_17150).

[Biotin biosynthesis, pimeloyl-ACP/CoA => biotin (module M00123, complete in this genome)]
(1) Pimeloyl-[acyl-carrier protein] => 8-Amino-7-oxononanoate. Reaction R10124.
(2) New starting compound: Pimeloyl-CoA => 8-Amino-7-oxononanoate. Reaction R03210.
(3) 8-Amino-7-oxononanoate => 7,8-Diaminononanoate. S-Adenosyl-L-methionine + 8-Amino-7-oxononanoate <=> S-Adenosyl-4-methylthio-2-oxobutanoate + 7,8-Diaminononanoate (R03231, EC 2.6.1.62). Catalysed by adenosylmethionine---8-amino-7-oxononanoate aminotransferase: bioA (IOD65_15650).
(4) 7,8-Diaminononanoate => Dethiobiotin. ATP + 7,8-Diaminononanoate + CO2 <=> ADP + Orthophosphate + Dethiobiotin (R03182, EC 6.3.3.3). Catalysed by dethiobiotin synthetase: bioD (IOD65_15635).
(5) Dethiobiotin => Biotin. Dethiobiotin + Sulfur donor + 2 S-Adenosyl-L-methionine + 2 e- + 2 H+ <=> Biotin + 2 L-Methionine + 2 5'-Deoxyadenosine (R01078, EC 2.8.1.6). Catalysed by biotin synthase: bioB (IOD65_11305).

[Siroheme biosynthesis, glutamyl-tRNA => siroheme (module M00846, partly present)]
(1) L-Glutamyl-tRNA(Glu) => (S)-4-Amino-5-oxopentanoate. Reaction R04109.
(2) (S)-4-Amino-5-oxopentanoate => 5-Aminolevulinate. Reaction R02272 (hemL), as in step 3 of module M00121.
(3) 5-Aminolevulinate => Porphobilinogen. Reaction R00036 (hemB), as in step 4 of module M00121.
(4) Porphobilinogen => Hydroxymethylbilane. Reaction R00084 (hemC), as in step 5 of module M00121.
(5) Hydroxymethylbilane => Uroporphyrinogen III. Reaction R03165 (IOD65_18350), as in step 6 of module M00121.
(6) Uroporphyrinogen III => Precorrin 2. 2 S-Adenosyl-L-methionine + Uroporphyrinogen III <=> 2 S-Adenosyl-L-homocysteine + Precorrin 2 (R03194, EC 2.1.1.107). Catalysed by uroporphyrin-III C-methyltransferase / precorrin-2 dehydrogenase / sirohydrochlorin ferrochelatase: cobA (IOD65_04885).
(7) Precorrin 2 => Sirohydrochlorin. Precorrin 2 + NAD+ <=> Sirohydrochlorin + NADH + H+ (R03947, EC 1.3.1.76). Catalysed by uroporphyrin-III C-methyltransferase / precorrin-2 dehydrogenase / sirohydrochlorin ferrochelatase: cobA.
(8) Sirohydrochlorin => Siroheme. Siroheme + 2 H+ <=> Fe2+ + Sirohydrochlorin (R02864, EC 4.99.1.4). Catalysed by uroporphyrin-III C-methyltransferase / precorrin-2 dehydrogenase / sirohydrochlorin ferrochelatase: cobA.

[Ubiquinone biosynthesis, prokaryotes, chorismate (+ polyprenyl-PP) => ubiquinol (module M00117, partly present)]
(1) Chorismate <=> 4-Hydroxybenzoate. Reaction R01302.
(2) 4-Hydroxybenzoate + all-trans-Polyprenyl diphosphate => 4-Hydroxy-3-polyprenylbenzoate. all-trans-Polyprenyl diphosphate + 4-Hydroxybenzoate <=> 4-Hydroxy-3-polyprenylbenzoate + Diphosphate (R05000, EC 2.5.1.39). Catalysed by 4-hydroxybenzoate polyprenyltransferase: ubiA (IOD65_06700).
(3) 4-Hydroxy-3-polyprenylbenzoate => 2-Polyprenylphenol. Reaction R04985.
(4) 2-Polyprenylphenol => 2-Polyprenyl-6-hydroxyphenol. Reaction R08768.
(5) 2-Polyprenyl-6-hydroxyphenol => 2-Polyprenyl-6-methoxyphenol. 2-Polyprenyl-6-hydroxyphenol + S-Adenosyl-L-methionine <=> 2-Polyprenyl-6-methoxyphenol + S-Adenosyl-L-homocysteine (R08769, EC 2.1.1.222). Catalysed by 2-polyprenyl-6-hydroxyphenyl methylase / 3-demethylubiquinone-9 3-methyltransferase: ubiG (IOD65_00670).
(6) 2-Polyprenyl-6-methoxyphenol => 2-Methoxy-6-all-trans-polyprenyl-1,4-benzoquinol. 2-Polyprenyl-6-methoxyphenol + Oxygen <=> 2-Methoxy-6-all-trans-polyprenyl-1,4-benzoquinol + H2O (R12658, EC 1.14.13.-). Catalysed by 2-octaprenyl-6-methoxyphenol hydroxylase: ubiH (IOD65_14415).
(7) 2-Methoxy-6-all-trans-polyprenyl-1,4-benzoquinol => 5-Methoxy-2-methyl-3-(all-trans-polyprenyl)benzene-1,4-diol. S-Adenosyl-L-methionine + 2-Methoxy-6-all-trans-polyprenyl-1,4-benzoquinol <=> S-Adenosyl-L-homocysteine + 5-Methoxy-2-methyl-3-(all-trans-polyprenyl)benzene-1,4-diol (R09737, EC 2.1.1.201). Catalysed by demethylmenaquinone methyltransferase / 2-methoxy-6-polyprenyl-1,4-benzoquinol methylase: ubiE (IOD65_17890).
(8) 5-Methoxy-2-methyl-3-(all-trans-polyprenyl)benzene-1,4-diol => 3-Demethylubiquinol. Reaction R12067.
(9) 3-Demethylubiquinol => Ubiquinol. S-Adenosyl-L-methionine + 3-Demethylubiquinol <=> S-Adenosyl-L-homocysteine + Ubiquinol (R12657, EC 2.1.1.64). Catalysed by 2-polyprenyl-6-hydroxyphenyl methylase / 3-demethylubiquinone-9 3-methyltransferase: ubiG.

[Pyridoxal phosphate biosynthesis, erythrose-4P => pyridoxal-P (module M00124, partly present)]
(1) D-Erythrose 4-phosphate <=> 4-Phospho-D-erythronate. Reaction R01825.
(2) 4-Phospho-D-erythronate <=> 2-Oxo-3-hydroxy-4-phosphobutanoate. Reaction R04210.
(3) 2-Oxo-3-hydroxy-4-phosphobutanoate <=> O-Phospho-4-hydroxy-L-threonine. O-Phospho-4-hydroxy-L-threonine + 2-Oxoglutarate <=> 2-Oxo-3-hydroxy-4-phosphobutanoate + L-Glutamate (R05085, EC 2.6.1.52). Catalysed by phosphoserine aminotransferase: serC (IOD65_05685).
(4) O-Phospho-4-hydroxy-L-threonine => 2-Amino-3-oxo-4-phosphonooxybutyrate. O-Phospho-4-hydroxy-L-threonine + NAD+ <=> 2-Amino-3-oxo-4-phosphonooxybutyrate + NADH + H+ (R05681, EC 1.1.1.262). Catalysed by 4-hydroxythreonine-4-phosphate dehydrogenase: pdxA (IOD65_03530).
(5) 2-Amino-3-oxo-4-phosphonooxybutyrate => 3-Amino-2-oxopropyl phosphate. 2-Amino-3-oxo-4-phosphonooxybutyrate <=> 3-Amino-2-oxopropyl phosphate + CO2 (R07406, EC 1.1.1.262). Catalysed by 4-hydroxythreonine-4-phosphate dehydrogenase: pdxA.
(6) 3-Amino-2-oxopropyl phosphate => Pyridoxine phosphate. 3-Amino-2-oxopropyl phosphate + 1-Deoxy-D-xylulose 5-phosphate <=> Pyridoxine phosphate + Orthophosphate + 2 H2O (R05838, EC 2.6.99.2). Catalysed by pyridoxine 5-phosphate synthase: pdxJ (IOD65_06015).
(7) Pyridoxine phosphate => Pyridoxal phosphate. Pyridoxine phosphate + Oxygen <=> Hydrogen peroxide + Pyridoxal phosphate (R00278, EC 1.4.3.5). Catalysed by pyridoxamine 5'-phosphate oxidase: pdxH (IOD65_01830).

[Pyrimidine ribonucleotide biosynthesis, UMP => UDP/UTP,CDP/CTP (module M00052, partly present)]
(1) UMP <=> UDP. ATP + UMP <=> ADP + UDP (R00158, EC 2.7.4.22). Catalysed by uridylate kinase: pyrH (IOD65_08650).
(2) UDP <=> UTP. ATP + UDP <=> ADP + UTP (R00156, EC 2.7.4.6). Catalysed by nucleoside-diphosphate kinase: ndk.
(3) UTP => CTP. Reaction R00571 or R00573.
(4) CTP <=> CDP. ATP + CDP <=> ADP + CTP (R00570, EC 2.7.4.6). Catalysed by nucleoside-diphosphate kinase: ndk.

[NAD biosynthesis, aspartate => quinolinate => NAD (module M00115, partly present)]
(1) L-Aspartate => Iminoaspartate. L-Aspartate + Oxygen <=> Iminoaspartate + Hydrogen peroxide (R00481, EC 1.4.3.16). Catalysed by L-aspartate oxidase: nadB (IOD65_05965).
(2) Iminoaspartate => Quinolinate. Quinolinate + 2 H2O + Orthophosphate <=> Iminoaspartate + Glycerone phosphate (R04292, EC 2.5.1.72). Catalysed by quinolinate synthase: nadA (IOD65_16245).
(3) Quinolinate => Nicotinate D-ribonucleotide. Nicotinate D-ribonucleotide + Diphosphate + CO2 <=> Quinolinate + 5-Phospho-alpha-D-ribose 1-diphosphate (R03348, EC 2.4.2.19). Catalysed by nicotinate-nucleotide pyrophosphorylase (carboxylating): IOD65_00625.
(4) Nicotinate D-ribonucleotide => Deamino-NAD+. Reaction R03005.
(5) Deamino-NAD+ => NAD+. Reaction R00189 or R00257.

[Further reactions]
  Malonyl-[acyl-carrier protein] => Malonyl-[acp] methyl ester. S-Adenosyl-L-methionine + Malonyl-[acyl-carrier protein] <=> S-Adenosyl-L-homocysteine + Malonyl-[acp] methyl ester (R09543, EC 2.1.1.197). Catalysed by malonyl-CoA O-methyltransferase: bioC (IOD65_15640).
  3-Hydroxyglutaryl-[acp] methyl ester => Enoylglutaryl-[acp] methyl ester. 3-Hydroxyglutaryl-[acp] methyl ester <=> Enoylglutaryl-[acp] methyl ester + H2O (R10117, EC 4.2.1.59). Catalysed by 3-hydroxyacyl-[acyl-carrier-protein] dehydratase: fabZ (IOD65_08695).
  3-Hydroxypimeloyl-[acp] methyl ester => Enoylpimeloyl-[acp] methyl ester. 3-Hydroxypimeloyl-[acp] methyl ester <=> Enoylpimeloyl-[acp] methyl ester + H2O (R10121, EC 4.2.1.59). Catalysed by 3-hydroxyacyl-[acyl-carrier-protein] dehydratase: fabZ.
  Pimeloyl-[acyl-carrier protein] methyl ester => Pimeloyl-[acyl-carrier protein]. Pimeloyl-[acyl-carrier protein] methyl ester + H2O <=> Pimeloyl-[acyl-carrier protein] + Methanol (R09725, EC 3.1.1.85). Catalysed by pimeloyl-[acyl-carrier protein] methyl ester esterase: IOD65_15655.
  GTP => 2,5-Diamino-6-(5-phospho-D-ribosylamino)pyrimidin-4(3H)-one. GTP + 4 H2O <=> Formate + 2,5-Diamino-6-(5-phospho-D-ribosylamino)pyrimidin-4(3H)-one + 2 Orthophosphate (R00425, EC 3.5.4.25). Catalysed by GTP cyclohydrolase II: ribA (IOD65_02935); 3,4-dihydroxy 2-butanone 4-phosphate synthase / GTP cyclohydrolase II: ribB (IOD65_01480).
  2,5-Diamino-6-(5-phospho-D-ribosylamino)pyrimidin-4(3H)-one => 5-Amino-6-(5'-phosphoribosylamino)uracil. 2,5-Diamino-6-(5-phospho-D-ribosylamino)pyrimidin-4(3H)-one + H2O <=> 5-Amino-6-(5'-phosphoribosylamino)uracil + Ammonia (R03459, EC 3.5.4.26). Catalysed by diaminohydroxyphosphoribosylaminopyrimidine deaminase / 5-amino-6-(5-phosphoribosylamino)uracil reductase: ribD (IOD65_18550).
  5-Amino-6-(5'-phosphoribosylamino)uracil => 5-Amino-6-(5'-phospho-D-ribitylamino)uracil. 5-Amino-6-(5'-phospho-D-ribitylamino)uracil + NADP+ <=> 5-Amino-6-(5'-phosphoribosylamino)uracil + NADPH + H+ (R03458, EC 1.1.1.193). Catalysed by diaminohydroxyphosphoribosylaminopyrimidine deaminase / 5-amino-6-(5-phosphoribosylamino)uracil reductase: ribD.
  D-Ribulose 5-phosphate => L-3,4-Dihydroxybutan-2-one 4-phosphate. D-Ribulose 5-phosphate <=> L-3,4-Dihydroxybutan-2-one 4-phosphate + Formate (R07281, EC 4.1.99.12). Catalysed by 3,4-dihydroxy 2-butanone 4-phosphate synthase: ribB (IOD65_15565); 3,4-dihydroxy 2-butanone 4-phosphate synthase / GTP cyclohydrolase II: ribB.
  5-Amino-6-(1-D-ribitylamino)uracil + L-3,4-Dihydroxybutan-2-one 4-phosphate => 6,7-Dimethyl-8-(D-ribityl)lumazine. 5-Amino-6-(1-D-ribitylamino)uracil + L-3,4-Dihydroxybutan-2-one 4-phosphate <=> 6,7-Dimethyl-8-(D-ribityl)lumazine + 2 H2O + Orthophosphate (R04457, EC 2.5.1.78). Catalysed by 6,7-dimethyl-8-ribityllumazine synthase: ribE (IOD65_01475).
  Aminoimidazole ribotide => 4-Amino-2-methyl-5-(phosphooxymethyl)pyrimidine. Aminoimidazole ribotide + S-Adenosyl-L-methionine <=> 4-Amino-2-methyl-5-(phosphooxymethyl)pyrimidine + 5'-Deoxyadenosine + L-Methionine + Formate + CO (R03472, EC 4.1.99.17). Catalysed by phosphomethylpyrimidine synthase: thiC (IOD65_18410).
  Thiamin monophosphate => Thiamin diphosphate. ATP + Thiamin monophosphate <=> ADP + Thiamin diphosphate (R00617, EC 2.7.4.16). Catalysed by thiamine-monophosphate kinase: thiL (IOD65_01465).
  Demethylmenaquinol => Menaquinol. Demethylmenaquinol + S-Adenosyl-L-methionine <=> Menaquinol + S-Adenosyl-L-homocysteine (R09736, EC 2.1.1.163). Catalysed by demethylmenaquinone methyltransferase / 2-methoxy-6-polyprenyl-1,4-benzoquinol methylase: ubiE.
  Adenosyl cobinamide => Adenosyl cobinamide phosphate. Adenosyl cobinamide + ATP <=> Adenosyl cobinamide phosphate + ADP (R05221, EC 2.7.1.156). Catalysed by adenosylcobinamide kinase / adenosylcobinamide-phosphate guanylyltransferase: cobU (IOD65_10700).
  Adenosyl cobinamide => Adenosyl cobinamide phosphate. Adenosyl cobinamide + GTP <=> Adenosyl cobinamide phosphate + GDP (R06558, EC 2.7.1.156). Catalysed by adenosylcobinamide kinase / adenosylcobinamide-phosphate guanylyltransferase: cobU.
  Adenosyl cobinamide phosphate => Adenosine-GDP-cobinamide. Adenosyl cobinamide phosphate + GTP <=> Adenosine-GDP-cobinamide + Diphosphate (R05222, EC 2.7.7.62). Catalysed by adenosylcobinamide kinase / adenosylcobinamide-phosphate guanylyltransferase: cobU.
  Dimethylbenzimidazole => N1-(5-Phospho-alpha-D-ribosyl)-5,6-dimethylbenzimidazole. Nicotinate D-ribonucleotide + Dimethylbenzimidazole <=> Nicotinate + N1-(5-Phospho-alpha-D-ribosyl)-5,6-dimethylbenzimidazole + H+ (R04148, EC 2.4.2.21). Catalysed by nicotinate-nucleotide--dimethylbenzimidazole phosphoribosyltransferase: cobT (IOD65_10695).
  Adenosine-GDP-cobinamide + alpha-Ribazole => Cobamide coenzyme. Cobamide coenzyme + GMP <=> Adenosine-GDP-cobinamide + alpha-Ribazole (R05223, EC 2.7.8.26). Catalysed by adenosylcobinamide-GDP ribazoletransferase: IOD65_10680.
  Coproporphyrin III => Fe-coproporphyrin III. Fe-coproporphyrin III + 2 H+ <=> Coproporphyrin III + Fe2+ (R11329, EC 4.99.1.9). Catalysed by protoporphyrin/coproporphyrin ferrochelatase: hemH.
  3-Hydroxy-L-kynurenine => 3-Hydroxyanthranilate. 3-Hydroxy-L-kynurenine + H2O <=> 3-Hydroxyanthranilate + L-Alanine (R02668, EC 3.7.1.3). Catalysed by kynureninase: kynU (IOD65_08750).
  7,8-Dihydroneopterin => 6-(Hydroxymethyl)-7,8-dihydropterin. 7,8-Dihydroneopterin <=> Glycolaldehyde + 6-(Hydroxymethyl)-7,8-dihydropterin (R03504, EC 4.1.2.25). Catalysed by 7,8-dihydroneopterin aldolase/epimerase/oxygenase: folB (IOD65_07790).
  6-(Hydroxymethyl)-7,8-dihydropterin => Dihydropteroate. 6-(Hydroxymethyl)-7,8-dihydropterin + 4-Aminobenzoate <=> Dihydropteroate + H2O (R03066, EC 2.5.1.15). Catalysed by dihydropteroate synthase: folP (IOD65_05165).
  6-Hydroxymethyl-7,8-dihydropterin diphosphate => Dihydropteroate. 6-Hydroxymethyl-7,8-dihydropterin diphosphate + 4-Aminobenzoate <=> Diphosphate + Dihydropteroate (R03067, EC 2.5.1.15). Catalysed by dihydropteroate synthase: folP.
  D-Glucose 1-phosphate => UDP-glucose. UTP + D-Glucose 1-phosphate <=> Diphosphate + UDP-glucose (R00289, EC 2.7.7.9). Catalysed by UTP--glucose-1-phosphate uridylyltransferase: galU (IOD65_00515).
  3-Methyl-2-oxobutanoic acid => 2-Dehydropantoate. 5,10-Methylenetetrahydrofolate + 3-Methyl-2-oxobutanoic acid + H2O <=> Tetrahydrofolate + 2-Dehydropantoate (R01226, EC 2.1.2.11). Catalysed by 3-methyl-2-oxobutanoate hydroxymethyltransferase: panB (IOD65_16630).
  Pantetheine 4'-phosphate => Dephospho-CoA. ATP + Pantetheine 4'-phosphate <=> Diphosphate + Dephospho-CoA (R03035, EC 2.7.7.3). Catalysed by pantetheine-phosphate adenylyltransferase: coaD (IOD65_15460).
  L-Glutamine => Carbamoyl phosphate. 2 ATP + L-Glutamine + HCO3- + H2O <=> 2 ADP + Orthophosphate + L-Glutamate + Carbamoyl phosphate (R00575, EC 6.3.5.5). Catalysed by carbamoyl-phosphate synthase large subunit: carB (IOD65_05125); carbamoyl-phosphate synthase small subunit: carA (IOD65_05130).
  N-Carbamoyl-L-aspartate => (S)-Dihydroorotate. (S)-Dihydroorotate + H2O <=> N-Carbamoyl-L-aspartate (R01993, EC 3.5.2.3). Catalysed by dihydroorotase: IOD65_13255.
  Orotate + 5-Phospho-alpha-D-ribose 1-diphosphate => Orotidine 5'-phosphate. Orotidine 5'-phosphate + Diphosphate <=> Orotate + 5-Phospho-alpha-D-ribose 1-diphosphate (R01870, EC 2.4.2.10). Catalysed by orotate phosphoribosyltransferase: pyrE (IOD65_01720).
  Orotidine 5'-phosphate => UMP. Orotidine 5'-phosphate <=> UMP + CO2 (R00965, EC 4.1.1.23). Catalysed by orotidine-5'-phosphate decarboxylase: pyrF (IOD65_10965).
  GTP => (8S)-3',8-Cyclo-7,8-dihydroguanosine 5'-triphosphate. GTP + S-Adenosyl-L-methionine + Reduced acceptor <=> (8S)-3',8-Cyclo-7,8-dihydroguanosine 5'-triphosphate + 5'-Deoxyadenosine + L-Methionine + Acceptor (R09394, EC 4.1.99.22). Catalysed by GTP 3',8-cyclase: moaA (IOD65_08505).
  8-Amino-7-(carboxyamino)nonanoate => Dethiobiotin. 8-Amino-7-(carboxyamino)nonanoate + ATP <=> Dethiobiotin + ADP + Orthophosphate (R12934, EC 6.3.3.3). Catalysed by dethiobiotin synthetase: bioD.
  5,10-Methylenetetrahydrofolate <=> 5,10-Methenyltetrahydrofolate. 5,10-Methylenetetrahydrofolate + NADP+ <=> 5,10-Methenyltetrahydrofolate + NADPH (R01220, EC 1.5.1.5). Catalysed by methylenetetrahydrofolate dehydrogenase (NADP+) / methenyltetrahydrofolate cyclohydrolase: folD (IOD65_05200).
  5,10-Methenyltetrahydrofolate <=> 10-Formyltetrahydrofolate. 5,10-Methenyltetrahydrofolate + H2O <=> 10-Formyltetrahydrofolate + H+ (R01655, EC 3.5.4.9). Catalysed by methylenetetrahydrofolate dehydrogenase (NADP+) / methenyltetrahydrofolate cyclohydrolase: folD.
  gamma-L-Glutamyl-L-cysteine => Glutathione. ATP + gamma-L-Glutamyl-L-cysteine + Glycine <=> ADP + Orthophosphate + Glutathione (R00497, EC 6.3.2.3). Catalysed by glutathione synthase: gshB (IOD65_01740).
  4-Amino-4-deoxychorismate => 4-Aminobenzoate. 4-Amino-4-deoxychorismate <=> 4-Aminobenzoate + Pyruvate (R05553, EC 4.1.3.38). Catalysed by 4-amino-4-deoxychorismate lyase: pabC (IOD65_05945).
  Heme => Heme O. Heme + H2O + trans,trans-Farnesyl diphosphate <=> Heme O + Diphosphate (R07411, EC 2.5.1.141). Catalysed by heme o synthase: cyoE (IOD65_07650).
  GTP => 7,8-Dihydroneopterin 3'-triphosphate. GTP + H2O <=> 7,8-Dihydroneopterin 3'-triphosphate + Formate (R00424, EC 3.5.4.16). Catalysed by GTP cyclohydrolase IA: folE (IOD65_06630); GTP cyclohydrolase IB: IOD65_12705.
  5-(2-Hydroxyethyl)-4-methylthiazole => 4-Methyl-5-(2-phosphooxyethyl)thiazole. ATP + 5-(2-Hydroxyethyl)-4-methylthiazole <=> ADP + 4-Methyl-5-(2-phosphooxyethyl)thiazole (R04448, EC 2.7.1.50). Catalysed by hydroxyethylthiazole kinase: thiM (IOD65_08035).
  Nicotinamide => Nicotinate. Nicotinamide + H2O <=> Nicotinate + Ammonia (R01268, EC 3.5.1.19). Catalysed by nicotinamidase/pyrazinamidase: pncA (IOD65_01275).
  Nicotinate => Nicotinate D-ribonucleotide. Nicotinate D-ribonucleotide + Diphosphate + ADP + Orthophosphate <=> Nicotinate + 5-Phospho-alpha-D-ribose 1-diphosphate + ATP + H2O + H+ (R01724, EC 6.3.4.21). Catalysed by nicotinate phosphoribosyltransferase: pncB (IOD65_01510).

[Modules complete in this genome]
  Adenine ribonucleotide biosynthesis, IMP => ADP,ATP (M00049)
  Coenzyme A biosynthesis, pantothenate => CoA (M00120)
  Heme biosynthesis, plants and bacteria, glutamate => heme (M00121)
  Biotin biosynthesis, pimeloyl-ACP/CoA => biotin (M00123)
  Pimeloyl-ACP biosynthesis, BioC-BioH pathway, malonyl-ACP => pimeloyl-ACP (M00572)
  Lipoic acid biosynthesis, plants and bacteria, octanoyl-ACP => dihydrolipoyl-E2/H (M00881)
